GDP-mannose biosynthesis in an organism or community that the file does not name
Subsystem of Core_model_1_0_0_alpha (Subasree514/Flux_Simulations), a genome-scale metabolic model of an organism or community that the file does not name. It holds 4 reactions.

- H+ + MANNOSE-1P + GTP -> GDP-MANNOSE + PPi in the cytoplasm. 2.7.7.13-RXN:Mannose-1-phosphate guanylyltransferase, no gene assigned.
- GLC-6-P <-> FRUCTOSE-6P in the cytoplasm. PGLUCISOM-RXN:Glucose-6-phosphate isomerase (EC 5.3.1.9), no gene assigned.
- FRUCTOSE-6P <-> MANNOSE-6P in the cytoplasm. MANNPISOM-RXN:Mannose-6-phosphate isomerase (EC 5.3.1.8), no gene assigned.
- GLC-6-P <-> FRUCTOSE-6P in the plastid. PGLUCISOM-RXN:Glucose-6-phosphate isomerase (EC 5.3.1.9), no gene assigned.